Glycolysis / Gluconeogenesis in an organism or community that the file does not name
Subsystem of 1496.5705.PATRIC.KEGGprot.bhi (csbl/cdifficile_diet_interactions), a genome-scale metabolic model of an organism or community that the file does not name. It holds 28 reactions and 61 genes.
The model file names no subsystems; reactions are grouped by the subsystem or pathway that their identifiers have in BiGG, VMH, KEGG or MetaCyc, so a group may be only a fragment of its pathway.
The model names genes by KEGG entries, such as aqt:FN924_15425. These are probably homologs, not this organism's own genes.

1. ATP:alpha-D-glucose 6-phosphotransferase (rxn38359_c), EC 2.7.1.1, 2.7.1.2
   ATP + ALPHA-D-GLUCOSE <=> ADP + H+ + 6-O-phosphonato-alpha-D-glucopyranose  (cytosol)
   Genes: aqt:FN924_15425 or aon:DEH84_11885 or cdf:CD630_24590 or plw:D5F53_09795 or mfla:GO485_10425 or bce:BC0441 or tit:Thit_0984 or pnr:AT302_01195 or myl:C3E77_01360

2. Protein-N(pai)-phosphohistidine:sugar N(pai)-phosphotransferase (rxn15363_c), EC 2.7.1.69
   Protein N-pros-phosphohistidine + ALPHA-D-GLUCOSE <=> Protein histidine + 6-O-phosphonato-alpha-D-glucopyranose  (cytosol)
   Genes: cdf:CD630_31030 or cdc:CD196_2357 or pdc:CDIF630_03341 or cdf:CD630_26670 or vta:B1055 or cdf:CD630_25100

3. Protein-N(pai)-phosphohistidine:sugar N(pai)-phosphotransferase (rxn06678_c), EC 2.7.1.69
   Salicin + Protein N-pros-phosphohistidine <=> Salicin-6P + Protein histidine  (cytosol)
   Genes: cdf:CD630_31030 or cdc:CD196_2357 or pdc:CDIF630_03341

4. Salicin 6-phosphate glucohydrolase (rxn03482_c), EC 3.2.1.86
   Salicin-6P + H2O <=> Saligenin + beta-D-Glucose 6-phosphate  (cytosol)
   Genes: cdf:CD630_31240 or cdf:CD630_31150 or pdc:CDIF630_03362 or cdf:CD630_08180 or cdf:CD630_30950 or cdf:CD630_30960 or cdf:CD630_03890 or cdc:CD196_2731 or cdf:CD630_31360

5. Glucokinase (rxn33404_c), EC 2.7.1.1, 2.7.1.2
   beta-D-Glucose + ATP <=> beta-D-Glucose 6-phosphate + ADP + H+  (cytosol)
   Genes: aqt:FN924_15425 or aon:DEH84_11885 or cdf:CD630_24590 or plw:D5F53_09795 or mfla:GO485_10425 or bce:BC0441 or tit:Thit_0984 or pnr:AT302_01195 or myl:C3E77_01360

6. Arbutin 6-phosphate glucohydrolase (rxn03481_c), EC 3.2.1.86
   Arbutin-6P + H2O <=> Quinol + beta-D-Glucose 6-phosphate  (cytosol)
   Genes: cdf:CD630_31240 or cdf:CD630_31150 or pdc:CDIF630_03362 or cdf:CD630_08180 or cdf:CD630_30950 or cdf:CD630_30960 or cdf:CD630_03890 or cdc:CD196_2731 or cdf:CD630_31360

7. Glucose-6-Phosphate Isomerase (rxn34220_c), EC 5.1.3.15, 5.3.1.9
   D-glucose-6-phosphate <=> beta-D-Glucose 6-phosphate  (cytosol)
   Genes: cdf:CD630_32850

8. Glucose-6-Phosphate Isomerase (rxn33486_c), EC 5.3.1.9
   beta-D-Glucose 6-phosphate <=> D-fructose-6-phosphate  (cytosol)
   Genes: cdf:CD630_32850

9. Protein-N(pai)-phosphohistidine:sugar N(pai)-phosphotransferase (rxn06860_c), EC 2.7.1.69
   Ursin + Protein N-pros-phosphohistidine <=> Arbutin-6P + Protein histidine  (cytosol)
   Genes: cdf:CD630_31030 or cdc:CD196_2357 or pdc:CDIF630_03341

10. RXN-6182 (rxn38399_c), EC 5.3.1.9
   6-O-phosphonato-alpha-D-glucopyranose <=> 6-O-phosphonato-beta-D-fructofuranose  (cytosol)
   Genes: cdf:CD630_32850

11. 6-phosphofructokinase (rxn38004_c), EC 2.7.1.11
   ATP + 6-O-phosphonato-beta-D-fructofuranose <=> ADP + H+ + 1,6-di-O-phosphonato-beta-D-fructofuranose  (cytosol)
   Genes: cdf:CD630_31100 or cdf:CD630_33950 or pdc:CDIF630_03359

12. 1,6-Diphosphofructose aldolase (rxn38097_c), EC 4.1.2.13
   1,6-di-O-phosphonato-beta-D-fructofuranose <=> Glycerone-phosphate + Glyceraldehyde3-phosphate  (cytosol)
   Genes: cdc:CD196_2932 or cdc:CD196_0388

13. Triosephosphate Isomerase (rxn33035_c), EC 5.3.1.1
   Glyceraldehyde3-phosphate <=> Glycerone-phosphate  (cytosol)
   Genes: cdf:CD630_31720

14. D-glyceraldehyde 3-phosphate:NADP+ oxidoreductase (rxn00779_c), EC 1.2.1.9
   H2O + NADP + Glyceraldehyde3-phosphate <=> 3-Phosphoglycerate + NADPH + 2 H+  (cytosol)
   Genes: cdc:CD196_0524

15. 3-PGK (rxn38257_c), EC 2.7.2.3
   ATP + 3-Phosphoglycerate <=> 1,3-Bisphospho-D-glycerate + ADP  (cytosol)
   Genes: cdf:CD630_31730 or dsd:GD606_04755

16. 3-phosphoglyceraldehyde dehydrogenase (rxn38113_c), EC 1.2.1.12, 1.2.1.59
   NAD + Phosphate + Glyceraldehyde3-phosphate <=> NADH + H+ + 1,3-Bisphospho-D-glycerate  (cytosol)
   Genes: pdc:CDIF630_01964 or cdf:CD630_31740

17. D-fructose 1,6-diphosphatase (rxn30665_c), EC 3.1.3.11
   H2O + 1,6-di-O-phosphonato-beta-D-fructofuranose <=> Phosphate + 6-O-phosphonato-beta-D-fructofuranose  (cytosol)
   Genes: cdc:CD196_1051

18. ALCOHOL-DEHYDROG-RXN (rxn38034_c), EC 1.1.1.1, 1.1.1.71
   Ethanol + NAD <=> NADH + H+ + Acetaldehyde  (cytosol)
   Genes: cdf:CD630_03340 or toc:Toce_0214 or pdc:CDIF630_03291 or pfu:PF0075 or pdc:CDIF630_03250

19. Aldehyde Dehydrogenase, Putative (Aldh) (rxn31362_c), EC 1.2.1.3, 1.2.1.5
   Acetaldehyde + H2O + NAD <=> NADH + Acetate + 2 H+  (cytosol)
   Genes: cdc:CD196_2070

20. Acetate--Coa Ligase (Adp-Forming) (rxn31758_c), EC 6.2.1.13
   ATP + CoA + Acetate <=> ADP + Phosphate + Acetyl-CoA  (cytosol)
   Genes: tgg:A3K92_07265

21. pyruvate synthase (rxn35453_c), EC 1.2.7.-, 1.2.7.1
   CoA + Pyruvate + 2 Oxidizedferredoxin <=> CO2 + Acetyl-CoA + H+ + 2 Reducedferredoxin  (cytosol)
   Genes: cdf:CD630_01160 or cdf:CD630_21980 or pdc:CDIF630_02671 or pfu:PF1771 or cdf:CD630_26820 or pdc:CDIF630_02431 or pdc:CDIF630_02670 or cdf:CD630_01170

22. DIHYDLIPACETRANS-RXN (rxn38077_c), EC 2.3.1.12
   Dihydrolipoamide + Acetyl-CoA <=> S-Acetyldihydrolipoamide + CoA  (cytosol)
   Genes: cdf:CD630_00380

23. Phosphoglucomutase (rxn33867_c), EC 5.4.2.2, 5.4.2.5
   Glucose-1-phosphate <=> D-glucose-6-phosphate  (cytosol)
   Genes: cdf:CD630_27800 or salx:SALLE_v1c03860 or cdf:CD630_15770

24. Aldose 1-epimerase (rxn34185_c), EC 5.1.3.3
   D-Glucose <=> beta-D-Glucose  (cytosol)
   Genes: synp:Syn7502_02178

25. Itp:Oxaloacetate Carboxy-Lyase (Adding Itp; Phosphoenolpyruvate-Forming) (rxn00519_c), EC 4.1.1.32
   Oxaloacetate + ITP => CO2 + Phosphoenolpyruvate + IDP  (cytosol)
   Genes: tbz:BK011_03200

26. Gtp:Oxaloacetate Carboxy-Lyase (Adding Gtp;Phosphoenolpyruvate-Forming) (rxn00305_c), EC 4.1.1.32
   Oxaloacetate + GTP <=> CO2 + GDP + Phosphoenolpyruvate  (cytosol)
   Genes: tbz:BK011_03200

27. 14-3-2-protein (rxn37953_c), EC 4.2.1.11
   2-Phospho-D-glycerate <=> H2O + Phosphoenolpyruvate  (cytosol)
   Genes: cdf:CD630_31700

28. Enzyme N6-(Dihydrolipoyl)Lysine:Nad+ Oxidoreductase; Dihydrolipoyl Dehydrogenase (rxn31329_c), EC 1.8.1.4
   Dihydrolipoamide-E + NAD <=> Enzyme N6-(lipoyl)lysine + NADH + H+  (cytosol)
   Genes: cdc:CD196_0669 or cdc:CD196_0040

Genes: aqt:FN924_15425, aon:DEH84_11885, cdf:CD630_24590, plw:D5F53_09795, mfla:GO485_10425, bce:BC0441, tit:Thit_0984, pnr:AT302_01195, myl:C3E77_01360, cdf:CD630_31030, cdc:CD196_2357, pdc:CDIF630_03341, cdf:CD630_26670, vta:B1055, cdf:CD630_25100, cdf:CD630_31240, cdf:CD630_31150, pdc:CDIF630_03362, cdf:CD630_08180, cdf:CD630_30950, cdf:CD630_30960, cdf:CD630_03890, cdc:CD196_2731, cdf:CD630_31360, cdf:CD630_32850, cdc:CD196_0524, cdf:CD630_31730, dsd:GD606_04755, cdc:CD196_2070, cdf:CD630_03340, toc:Toce_0214, pdc:CDIF630_03291, pfu:PF0075, pdc:CDIF630_03250, cdf:CD630_27800, salx:SALLE_v1c03860, cdf:CD630_15770, pdc:CDIF630_01964, cdf:CD630_31740, cdf:CD630_31100, cdf:CD630_33950, pdc:CDIF630_03359, cdf:CD630_01160, cdf:CD630_21980, pdc:CDIF630_02671, pfu:PF1771, cdf:CD630_26820, pdc:CDIF630_02431, pdc:CDIF630_02670, cdf:CD630_01170, tgg:A3K92_07265, cdc:CD196_2932, cdc:CD196_0388, synp:Syn7502_02178, cdf:CD630_00380, cdf:CD630_31720, tbz:BK011_03200, cdc:CD196_0669, cdc:CD196_0040, cdc:CD196_1051, cdf:CD630_31700